Bacillus_subtilis_subsp._subtilis_str._168_SEED_model (yw595/SEED), a genome-scale metabolic model of Bacillus subtilis subsp. subtilis str. 168: subsystems with one or two reactions
The model file names no subsystems; reactions are grouped by the subsystem or pathway that their identifiers have in BiGG, VMH, KEGG or MetaCyc, so a group may be only a fragment of its pathway.

D-Alanine metabolism
1. L-Alanine racemase (rxn00283), EC 5.1.1.1
   L-Alanine ⇌ D-Alanine  (cytosol)
   Genes: peg.464
2. D-AlanineD-Alanine ligase (ADP-forming) (rxn00851), EC 6.3.2.4
   ATP + 2 D-Alanine → ADP + Phosphate + H+ + Ala-Ala  (cytosol)
   Genes: peg.456

vancomycin resistance I
1. D-Ala-D-Ala dipeptidase (rxn07466), EC 3.4.13.22
   H2O + Ala-Ala ⇌ 2 D-Alanine  (cytosol)
   Genes: peg.1294

L-lysine biosynthesis I
1. L-Aspartate-4-semialdehyde hydro-lyase (adding pyruvate and (rxn01644), EC 4.2.1.52
   Pyruvate + L-Aspartate4-semialdehyde → 2 H2O + H+ + Dihydrodipicolinate  (cytosol)
   Genes: peg.1680

superpathway of branched chain amino acid biosynthesis
1. ketol-acid reductoisomerase (2-Acetolactate) (rxn08764), EC 1.1.1.86
   NADPH + H+ + 2-Aceto-2-hydroxybutanoate ⇌ NADP + 2,3-Dihydroxy-3-methylvalerate  (cytosol)
   Genes: peg.2832

Xylene degradation
1. methylmalonate-semialdehyde dehydrogenase (propanol) (rxn09944), EC 1.2.1.27
   NAD + CoA + Propanal ⇌ NADH + H+ + Propionyl-CoA  (cytosol)
   Genes: peg.3981

Nitrogen metabolism
1. ammonium-hydroxide:NADP+ oxidoreductase (rxn00568), EC 1.7.1.4
   3 NADH + 5 H+ + Nitrite → 2 H2O + 3 NAD + NH3  (cytosol)
   Genes: peg.331 and peg.330
2. Carbonic acid hydro-lyase (rxn00102), EC 4.2.1.1
   H+ + H2CO3 ⇌ H2O + CO2  (cytosol)
   Genes: unknown gene

Phenylalanine metabolism
1. L-Phenylalanine:2-oxoglutarate aminotransferase (rxn00493), EC 2.6.1.1, 2.6.1.9
   2-Oxoglutarate + L-Phenylalanine ⇌ L-Glutamate + Phenylpyruvate  (cytosol)
   Genes: (peg.2266) or (peg.3495)

spermine and spermidine degradation I
1. Spermidine acetyltransferase (rxn09264), EC 2.3.1.57
   Acetyl-CoA + Spermidine → CoA + H+ + N1-Acetylspermidine  (cytosol)
   Genes: peg.2662

beta-alanine biosynthesis II
1. Propanoate:CoA ligase (AMP-forming) (rxn00674), EC 6.2.1.17
   ATP + CoA + H+ + Propionate → PPi + AMP + Propionyl-CoA  (cytosol)
   Genes: peg.2971

acetoin degradation
1. Acetoin dehydrogenase (rxn09953), EC 2.3.1.190
   NAD + CoA + ACTN ⇌ NADH + Acetyl-CoA + H+ + Acetaldehyde  (cytosol)
   Genes: (peg.2972) or (peg.2973) or (peg.2974) or (peg.808) or (peg.806) or (peg.809) or (peg.807)

superpathway of cytosolic glycolysis (plants), pyruvate dehydrogenase and TCA cycle
1. 2-Oxogluterate dehydrogenase (rxn08094), EC 1.8.1.4
   NAD + CoA + 2-Oxoglutarate ⇌ NADH + CO2 + Succinyl-CoA  (cytosol)
   Genes: (peg.1463) or (peg.1941) or (BG10272)

Chloroalkane and chloroalkene degradation
1. Formaldehyde:NAD+ oxidoreductase (rxn00429), EC 1.2.1.46
   H2O + NAD + Formaldehyde ⇌ NADH + Formate + 2 H+  (cytosol)
   Genes: (peg.1936) or (peg.3888) or (peg.3991)

isopropylamine degradation
1. aldehyde dehydrogenase (propanal, NAD) (rxn09967)
   H2O + NAD + Propanal ⇌ NADH + 2 H+ + Propionate  (cytosol)
   Genes: (peg.3991) or (peg.3888) or (peg.1936)

octane oxidation
1. aldehyde dehydrogenase (octanal, NAD) (rxn09975), EC 1.2.1.3
   H2O + NAD + octanal ⇌ NADH + 2 H+ + octanoate  (cytosol)
   Genes: (peg.1936) or (peg.3991) or (peg.3888)

D-arabinose degradation II
1. D-Arabinose ketol-isomerase (rxn01152), EC 5.3.1.3
   D-Arabinose ⇌ D-Ribulose  (cytosol)
   Genes: unknown gene

Cyanoamino acid metabolism
1. Formamide amidohydrolase (rxn00374), EC 3.5.1.49
   H2O + Formamide → NH3 + Formate  (cytosol)
   Genes: unknown gene

pentose phosphate pathway (oxidative branch) I
1. D-Glucose-6-phosphate:NADP+ 1-oxoreductase (rxn00604), EC 1.1.1.363, 1.1.1.49
   NADP + D-glucose-6-phosphate ⇌ NADPH + H+ + 6-phospho-D-glucono-1-5-lactone  (cytosol)
   Genes: peg.2390

Streptomycin biosynthesis
1. ATP:D-glucose 6-phosphotransferase (rxn00216), EC 2.7.1.2
   ATP + D-Glucose ⇌ ADP + D-glucose-6-phosphate  (cytosol)
   Genes: peg.2489
2. myo-Inositol:NAD+ 2-oxidoreductase (rxn00879), EC 1.1.1.18
   NAD + L-Inositol ⇌ NADH + H+ + 2-Inosose  (cytosol)
   Genes: peg.3975

Inositol phosphate metabolism
1. myo-Inositol 1-phosphate phosphahydrolase (rxn00881), EC 3.1.3.25
   H2O + Inositol 1-phosphate → Phosphate + H+ + L-Inositol  (cytosol)
   Genes: peg.1469

pyruvate fermentation to acetate and lactate I
1. pyruvate:NAD+ 2-oxidoreductase (CoA-acetylating) (rxn00154), EC 1.2.4.1
   NAD + CoA + Pyruvate ⇌ NADH + CO2 + Acetyl-CoA  (cytosol)
   Genes: (peg.1463) or (peg.1460 and peg.1461) or (peg.1462)

rutin degradation
1. quercetin:oxygen 2,3-oxidoreductase (decyclizing) (rxn01555), EC 1.13.11.24
   O2 + H+ + Quercetin ⇌ CO + 2-Protocatechoylphloroglucinolcarboxylate  (cytosol)
   Genes: peg.4004

Carbon fixation pathways in prokaryotes
1. Succinate:(acceptor) oxidoreductase (rxn00288), EC 1.3.99.1
   FAD + Succinate ⇌ Fumarate + FADH2  (cytosol)
   Genes: peg.2846 and peg.2847 and peg.2848

Carbon fixation in photosynthetic organisms
1. D-Fructose 6-phosphate:D-glyceraldehyde-3-phosphate glycolaldehyde (rxn00785), EC 2.2.1.1
   D-fructose-6-phosphate + Glyceraldehyde3-phosphate ⇌ D-Xylulose5-phosphate + D-Erythrose4-phosphate  (cytosol)
   Genes: peg.1793

Biosynthesis of siderophore group nonribosomal peptides
1. Isochorismate pyruvate-hydrolase (rxn02177), EC 3.3.2.1
   H2O + Isochorismate → Pyruvate + 2,3-Dihydroxy-2,3-dihydrobenzoate  (cytosol)
   Genes: peg.3203
2. 2,3-dihydro-2,3-dihydroxybenzoate:NAD+ oxidoreductase (rxn01094), EC 1.3.1.28
   NAD + 2,3-Dihydroxy-2,3-dihydrobenzoate ⇌ NADH + H+ + 2,3-Dihydroxybenzoate  (cytosol)
   Genes: peg.3206

superpathway of chorismate metabolism
1. ATP:2,3-dihydroxybenzoate adenylyltransferase (rxn01093), EC 6.3.2.-
   ATP + H+ + 2,3-Dihydroxybenzoate ⇌ PPi + (2,3-Dihydroxybenzoyl)adenylate  (cytosol)
   Genes: peg.3204
2. GTP 7,8-8,9-dihydrolase (rxn00299), EC 3.5.4.16
   H2O + GTP → Formate + H+ + 7,8-Dihydroneopterin 3'-triphosphate  (cytosol)
   Genes: peg.2282

TCA cycle IV (2-oxoglutarate decarboxylase)
1. 2-Oxoglutarate carboxy-lyase (rxn00203), EC 4.1.1.71
   2-Oxoglutarate + H+ → CO2 + 4-Oxobutanoate  (cytosol)
   Genes: peg.3085

Fatty acid biosynthesis
1. Acetyl-CoA:carbon-dioxide ligase (ADP-forming) (rxn00533), EC 6.4.1.2
   ATP + Acetyl-CoA + H2CO3 ⇌ ADP + Phosphate + H+ + Malonyl-CoA  (cytosol)
   Genes: (peg.2248) or (peg.2439) or (peg.2924 and peg.2923) or (peg.2438)
2. Palmitate:CoA ligase (AMP-forming) (rxn00947), EC 6.2.1.3
   ATP + CoA + H+ + Palmitate → PPi + AMP + Palmitoyl-CoA  (cytosol)
   Genes: (peg.1036) or (peg.2859) or (peg.1027) or (peg.1829)

pyruvate fermentation to hexanol (engineered)
1. acyl-CoA dehydrogenase (hexanoyl-CoA) (rxn10010), EC 1.3.99.3
   NADH + H+ + (2E)-Hexenoyl-CoA → NAD + Hexanoyl-CoA  (cytosol)
   Genes: (peg.2419) or (peg.3724)

long-chain fatty acid activation
1. fatty-acid--CoA ligase (tetradecanoate) (rxn05736), EC 6.2.1.3
   ATP + CoA + H+ + Myristic acid → PPi + AMP + Myristoyl-CoA  (cytosol)
   Genes: (peg.2859) or (peg.1036) or (peg.1027) or (peg.1830)
2. fatty-acid--CoA ligase (octadecanoate) (rxn09449), EC 6.2.1.3
   ATP + CoA + H+ + ocdca → PPi + AMP + strcoa  (cytosol)
   Genes: (peg.1829) or (peg.1036) or (peg.2859) or (peg.1027)

ophiobolin F biosynthesis
1. GGTT (rxn05287), EC 2.5.1.81
   Isopentenyldiphosphate + Geranylgeranyl diphosphate → PPi + pendp  (cytosol)
   Genes: unknown gene

L-leucine degradation I
1. 4-Methyl-2-oxopentanoate:NAD+ oxidoreductase (rxn01207), EC 1.2.1.25
   NAD + CoA + 4MOP ⇌ NADH + CO2 + Isovaleryl-CoA  (cytosol)
   Genes: (peg.2407) or (peg.2408) or (peg.2409) or (peg.2410)

L-valine degradation I
1. 3-Methyl-2-oxobutanoate:NAD+ oxidoreductase (rxn00899), EC 1.2.1.25
   NAD + CoA + 3-Methyl-2-oxobutanoate ⇌ NADH + CO2 + Isobutyryl-CoA  (cytosol)
   Genes: (peg.2407) or (peg.2408) or (peg.2409) or (peg.2410)

L-isoleucine degradation I
1. (S)-3-methyl-2-oxopentanoate:NAD+ 2-oxidoreductase (rxn02269), EC 1.2.1.25
   NAD + CoA + 3MOP ⇌ NADH + CO2 + 2-Methylbutyryl-CoA  (cytosol)
   Genes: (peg.2407) or (peg.2408) or (peg.2409) or (peg.2410)

ATP biosynthesis
1. ATP synthase (four protons for one ATP) (rxn10042), EC 3.6.3.14, 7.1.2.2
   ADP [cytosol] + Phosphate [cytosol] + 4 H+ [extracellular] ⇌ H2O [cytosol] + ATP [cytosol] + 3 H+ [cytosol]
   Genes: peg.3693 and peg.3687 and peg.3690 and peg.3692 and peg.3689 and peg.3694 and peg.3695 and peg.3691 and peg.3688

Butirosin and neomycin biosynthesis
1. FMNH2:NADP+ oxidoreductase (rxn03975), EC 1.5.1.29
   NADPH + FMN + H+ → NADP + FMNH2  (cytosol)
   Genes: peg.3816

superpathway of purine nucleotides de novo biosynthesis II
1. glycinamide ribonucleotide transformylase (rxn04783), EC 2.1.2.-
   ATP + Formate + GAR → ADP + Phosphate + H+ + N-Formyl-GAR  (cytosol)
   Genes: peg.224

dipicolinate biosynthesis
1. Dipicolinate synthase (rxn10061)
   NAD + Dihydrodipicolinate ⇌ NADH + H+ + Dipicolinate  (cytosol)
   Genes: (peg.1677) or (peg.1676)

Penicillin and cephalosporin biosynthesis
1. Penicillin hydrolase (rxn07099), EC 3.5.2.6
   H2O + Penam → H+ + Penicilloic acid  (cytosol)
   Genes: (peg.210) or (peg.1883)

Aminoacyl-tRNA biosynthesis
1. L-Methionine:tRNAMet ligase (AMP-forming) (rxn06443), EC 6.1.1.10
   ATP + L-Methionine + H+ + tRNA(Met) → PPi + AMP + L-Methionyl-tRNA  (cytosol)
   Genes: peg.38

superoxide radicals degradation
1. Superoxide:superoxide oxidoreductase (rxn00206), EC 1.15.1.1
   2 O2- → O2 + H2O2  (cytosol)
   Genes: BG11676

(aminomethyl)phosphonate degradation
1. Pyrophosphate phosphohydrolase (rxn00001), EC 3.6.1.1
   H2O + PPi → 2 Phosphate + 2 H+  (cytosol)
   Genes: peg.4061

arsenic detoxification (mammals)
1. arsenite transporter via uniport (rxn05507)
   Arsenite [cytosol] ⇌ Arsenite [extracellular]
   Genes: (peg.534) or (peg.3610) or (peg.2581)

1,3-propanediol biosynthesis (engineered)
1. D-glucose transport in via proton symport (rxn05573)
   D-Glucose [extracellular] + H+ [extracellular] ⇌ D-Glucose [cytosol] + H+ [cytosol]
   Genes: peg.1052

glycerol degradation I
1. glycerol transport in/out via diffusion reversible (rxn05581)
   Glycerol [cytosol] ⇌ Glycerol [extracellular]
   Genes: peg.928

molybdenum cofactor biosynthesis
1. molybdate transport via ABC system (rxn05619), EC 3.6.3.29, 3.A.1.8.-
   H2O [cytosol] + ATP [cytosol] + Molybdate [extracellular] → ADP [cytosol] + Phosphate [cytosol] + H+ [cytosol] + Molybdate [cytosol]
   Genes: (peg.3343) or (peg.3344) or (peg.3345)